Glycolysis / Gluconeogenesis in an organism or community that the file does not name
Subsystem of AAA044O16 (joshamilton/Hamilton_acI_2017), a genome-scale metabolic model of an organism or community that the file does not name. It holds 12 reactions and 18 genes.
The model file names no subsystems; reactions are grouped by the subsystem or pathway that their identifiers have in BiGG, VMH, KEGG or MetaCyc, so a group may be only a fragment of its pathway.

- 2-Phospho-D-glycerate <=> Phosphoenolpyruvate in the cytosol. 2-Phospho-D-glycerate hydro-lyase (EC 4.2.1.11), encoded by AAA044O16_CDS_2187.
- Pyruvate <=> Phosphoenolpyruvate in the cytosol. ATP:pyruvate O2-phosphotransferase (EC 2.7.1.40), encoded by AAA044O16_CDS_1422.
- Glyceraldehyde3-phosphate <=> 1,3-Bisphospho-D-glycerate in the cytosol. D-Glyceraldehyde-3-phosphate:NAD+ oxidoreductase(phosphorylating) (EC 1.2.1.12, 1.2.1.59), encoded by AAA044O16_CDS_1440.
- 3-Phosphoglycerate <=> 1,3-Bisphospho-D-glycerate in the cytosol. ATP:3-phospho-D-glycerate 1-phosphotransferase (EC 2.7.2.3), encoded by AAA044O16_CDS_1441.
- Ethanol <=> Acetaldehyde in the cytosol. Ethanol:NAD+ oxidoreductase (EC 1.1.1.1, 1.1.1.71), encoded by AAA044O16_CDS_1519 or AAA044O16_CDS_2603.
- Acetaldehyde => Acetate in the cytosol. Acetaldehyde:NAD+ oxidoreductase (EC 1.2.1.3, 1.2.1.5), encoded by AAA044O16_CDS_1623 or AAA044O16_CDS_1925 or AAA044O16_CDS_1624 or AAA044O16_CDS_2078.
- 2-Phospho-D-glycerate <=> 3-Phosphoglycerate in the cytosol. 2-Phospho-D-glycerate 2,3-phosphomutase (EC 5.4.2.1, 5.4.2.11, 5.4.2.12), encoded by AAA044O16_CDS_2254 or AAA044O16_CDS_1513.
- D-glucose-6-phosphate <=> beta-D-Glucose 6-phosphate in the cytosol. alpha-D-Glucose 6-phosphate ketol-isomerase (EC 5.1.3.15, 5.3.1.9), encoded by AAA044O16_CDS_1445.
- beta-D-Glucose 6-phosphate <=> D-fructose-6-phosphate in the cytosol. beta-D-Glucose 6-phosphate ketol-isomerase (EC 5.3.1.9), encoded by AAA044O16_CDS_1445.
- Glyceraldehyde3-phosphate <=> Glycerone-phosphate in the cytosol. D-Glyceraldehyde-3-phosphate ketol-isomerase (EC 5.3.1.1), encoded by AAA044O16_CDS_1442.
- Pyruvate + TPP => 2-Hydroxyethyl-ThPP in the cytosol. pyruvate:thiamin diphosphate acetaldehydetransferase (EC 1.2.4.1, 2.2.1.6, 4.1.1.1), encoded by ((AAA044O16_CDS_1723 or AAA044O16_CDS_2520) and AAA044O16_CDS_2521) or AAA044O16_CDS_1933.
- Lipoamide + 2-Hydroxyethyl-ThPP <=> TPP + S-Acetyldihydrolipoamide in the cytosol. 2-(alpha-Hydroxyethyl)thiamine diphosphate:lipoamide (EC 1.2.4.1), encoded by AAA044O16_CDS_1933.